Fatty acid oxidation in Homo sapiens (part 6 of 7)
Subsystem of ecModel (SysBioChalmers/EnzymeConstrained_humanModels), a genome-scale metabolic model of Homo sapiens. It holds 1024 reactions and 59 genes.

757. Peroxisomal Lumped Long Chain Fatty Acid Oxidation (No1) (PEROXxNo1)
   3 CoA [peroxisome] + 3 H2O [peroxisome] + 3 NAD+ [peroxisome] + 2 O2 [peroxisome] + Pristanoyl Coenzyme A [peroxisome] + 4.5863e-07 prot_O15254 [extracellular] + 4.5863e-07 prot_Q08426 [extracellular] + 4.5863e-07 prot_P09110 [extracellular] + 4.5863e-07 prot_P51659 [extracellular] → acetyl-CoA [peroxisome] + 3 H+ [peroxisome] + 2 H2O2 [peroxisome] + 3 NADH [peroxisome] + 2 propanoyl-CoA [peroxisome] + 4,8 Dimethylnonanoyl Coenzyme A [peroxisome]
   Genes: ACAA1 and ACOX3 and EHHADH and HSD17B4

758. Peroxisomal Acyl Coenzyme A Thioesterase (No1) (PTE3xNo1)
   H2O [peroxisome] + Pristanoyl Coenzyme A [peroxisome] + 8.4175e-07 prot_P49753 [extracellular] → CoA [peroxisome] + H+ [peroxisome] + pristanic acid [peroxisome]
   Genes: ACOT2

759. Long-Chain-Fatty-Acid- Coenzyme A Ligase (arm) (arm_RE3074X)
   ATP + CoA + pristanic acid → pmet_RE3074X  (peroxisome)
   Genes: ACSL4 or ACSL3 or ACSL1

760. Long-Chain-Fatty-Acid- Coenzyme A Ligase (No1) (RE3074XNo1)
   0.0095785 prot_O60488 [extracellular] + pmet_RE3074X [peroxisome] → (2S)-pristanoyl-CoA [peroxisome] + AMP [peroxisome] + PPi [peroxisome]
   Genes: ACSL4

761. Long-Chain-Fatty-Acid- Coenzyme A Ligase (reversible) (arm) (arm_RE3074X_REV)
   (2S)-pristanoyl-CoA + AMP + PPi → pmet_RE3074X_REV  (peroxisome)
   Genes: ACSL4 or ACSL3 or ACSL1

762. Long-Chain-Fatty-Acid- Coenzyme A Ligase (reversible) (No1) (RE3074X_REVNo1)
   0.00023148 prot_O60488 [extracellular] + pmet_RE3074X_REV [peroxisome] → ATP [peroxisome] + CoA [peroxisome] + pristanic acid [peroxisome]
   Genes: ACSL4

763. Long-Chain-Fatty-Acid- Coenzyme A Ligase (reversible) (No2) (RE3074X_REVNo2)
   0.00023148 prot_O95573 [extracellular] + pmet_RE3074X_REV [peroxisome] → ATP [peroxisome] + CoA [peroxisome] + pristanic acid [peroxisome]
   Genes: ACSL3

764. Long-Chain-Fatty-Acid- Coenzyme A Ligase (reversible) (No3) (RE3074X_REVNo3)
   0.00023148 prot_P33121 [extracellular] + pmet_RE3074X_REV [peroxisome] → ATP [peroxisome] + CoA [peroxisome] + pristanic acid [peroxisome]
   Genes: ACSL1

765. Long-Chain-Fatty-Acid- Coenzyme A Ligase (No2) (RE3074XNo2)
   0.0095785 prot_O95573 [extracellular] + pmet_RE3074X [peroxisome] → (2S)-pristanoyl-CoA [peroxisome] + AMP [peroxisome] + PPi [peroxisome]
   Genes: ACSL3

766. Long-Chain-Fatty-Acid- Coenzyme A Ligase (No3) (RE3074XNo3)
   0.0095785 prot_P33121 [extracellular] + pmet_RE3074X [peroxisome] → (2S)-pristanoyl-CoA [peroxisome] + AMP [peroxisome] + PPi [peroxisome]
   Genes: ACSL1

767. Peroxisomal Acyl Coenzyme A Thioesterase (No1) (PTE4xNo1)
   H2O [peroxisome] + phytanoyl-CoA [peroxisome] + 8.4175e-07 prot_P49753 [extracellular] → CoA [peroxisome] + H+ [peroxisome] + Phytanate [peroxisome]
   Genes: ACOT2

768. Long-Chain-Fatty-Acid---Coa Ligase (arm) (arm_r1251)
   ATP + CoA + palmitolate → pmet_r1251  (endoplasmic reticulum)
   Genes: ACSL4 or ACSL3 or ACSL1

769. Long-Chain-Fatty-Acid---Coa Ligase (No1) (r1251No1)
   0.0095785 prot_O60488 [extracellular] + pmet_r1251 [endoplasmic reticulum] → AMP [endoplasmic reticulum] + PPi [endoplasmic reticulum] + (2E)-hexadecenoyl-CoA [endoplasmic reticulum]
   Genes: ACSL4

770. Long-Chain-Fatty-Acid---Coa Ligase (No2) (r1251No2)
   0.0095785 prot_O95573 [extracellular] + pmet_r1251 [endoplasmic reticulum] → AMP [endoplasmic reticulum] + PPi [endoplasmic reticulum] + (2E)-hexadecenoyl-CoA [endoplasmic reticulum]
   Genes: ACSL3

771. Long-Chain-Fatty-Acid---Coa Ligase (No3) (r1251No3)
   0.0095785 prot_P33121 [extracellular] + pmet_r1251 [endoplasmic reticulum] → AMP [endoplasmic reticulum] + PPi [endoplasmic reticulum] + (2E)-hexadecenoyl-CoA [endoplasmic reticulum]
   Genes: ACSL1

772. Long-Chain-Fatty-Acid---Coa Ligase (arm) (arm_r1252)
   ATP + CoA + palmitolate → pmet_r1252  (cytosol)
   Genes: ACSL4 or ACSL3 or ACSL1

773. Long-Chain-Fatty-Acid---Coa Ligase (No1) (r1252No1)
   0.0095785 prot_O60488 [extracellular] + pmet_r1252 [cytosol] → AMP [cytosol] + PPi [cytosol] + (2E)-hexadecenoyl-CoA [cytosol]
   Genes: ACSL4

774. Long-Chain-Fatty-Acid---Coa Ligase (No2) (r1252No2)
   0.0095785 prot_O95573 [extracellular] + pmet_r1252 [cytosol] → AMP [cytosol] + PPi [cytosol] + (2E)-hexadecenoyl-CoA [cytosol]
   Genes: ACSL3

775. Long-Chain-Fatty-Acid---Coa Ligase (No3) (r1252No3)
   0.0095785 prot_P33121 [extracellular] + pmet_r1252 [cytosol] → AMP [cytosol] + PPi [cytosol] + (2E)-hexadecenoyl-CoA [cytosol]
   Genes: ACSL1

776. Long-Chain-Fatty-Acid---Coa Ligase (arm) (arm_r1253)
   ATP + CoA + 8 H+ + stearidonic acid → pmet_r1253  (endoplasmic reticulum)
   Genes: ACSL4 or ACSL3 or ACSL1

777. Long-Chain-Fatty-Acid---Coa Ligase (No1) (r1253No1)
   0.0095785 prot_O60488 [extracellular] + pmet_r1253 [endoplasmic reticulum] → AMP [endoplasmic reticulum] + PPi [endoplasmic reticulum] + stearoyl-CoA [endoplasmic reticulum]
   Genes: ACSL4

778. Long-Chain-Fatty-Acid---Coa Ligase (No2) (r1253No2)
   0.0095785 prot_O95573 [extracellular] + pmet_r1253 [endoplasmic reticulum] → AMP [endoplasmic reticulum] + PPi [endoplasmic reticulum] + stearoyl-CoA [endoplasmic reticulum]
   Genes: ACSL3

779. Long-Chain-Fatty-Acid---Coa Ligase (No3) (r1253No3)
   0.0095785 prot_P33121 [extracellular] + pmet_r1253 [endoplasmic reticulum] → AMP [endoplasmic reticulum] + PPi [endoplasmic reticulum] + stearoyl-CoA [endoplasmic reticulum]
   Genes: ACSL1

780. Long-Chain-Fatty-Acid---Coa Ligase (arm) (arm_r1259)
   ATP + CoA + linolenate → pmet_r1259  (endoplasmic reticulum)
   Genes: ACSL4 or ACSL3 or ACSL1

781. Long-Chain-Fatty-Acid---Coa Ligase (No1) (r1259No1)
   0.0095785 prot_O60488 [extracellular] + pmet_r1259 [endoplasmic reticulum] → AMP [endoplasmic reticulum] + gamma-linolenoyl-CoA [endoplasmic reticulum] + PPi [endoplasmic reticulum]
   Genes: ACSL4

782. Long-Chain-Fatty-Acid---Coa Ligase (No2) (r1259No2)
   0.0095785 prot_O95573 [extracellular] + pmet_r1259 [endoplasmic reticulum] → AMP [endoplasmic reticulum] + gamma-linolenoyl-CoA [endoplasmic reticulum] + PPi [endoplasmic reticulum]
   Genes: ACSL3

783. Long-Chain-Fatty-Acid---Coa Ligase (No3) (r1259No3)
   0.0095785 prot_P33121 [extracellular] + pmet_r1259 [endoplasmic reticulum] → AMP [endoplasmic reticulum] + gamma-linolenoyl-CoA [endoplasmic reticulum] + PPi [endoplasmic reticulum]
   Genes: ACSL1

784. Long-Chain-Acyl Coenzyme A Dehydrogenase (arm) (arm_r1481)
   3-oxooleoyl-CoA + CoA → pmet_r1481  (mitochondria)
   Genes: (HADHB and ACAA2) or (ACAA1 and HADHB)

785. Long-Chain-Acyl Coenzyme A Dehydrogenase (No1) (r1481No1)
   1.8769e-05 prot_P42765 [extracellular] + 1.8769e-05 prot_P55084 [extracellular] + pmet_r1481 [mitochondria] → acetyl-CoA [mitochondria] + palmitoleoyl-CoA [mitochondria]
   Genes: HADHB and ACAA2

786. Long-Chain-Acyl Coenzyme A Dehydrogenase (No2) (r1481No2)
   1.8769e-05 prot_P55084 [extracellular] + 1.8769e-05 prot_P09110 [extracellular] + pmet_r1481 [mitochondria] → acetyl-CoA [mitochondria] + palmitoleoyl-CoA [mitochondria]
   Genes: ACAA1 and HADHB

787. Long-Chain-Fatty-Acid- Coenzyme A Ligase (arm) (arm_RE2912M)
   ATP + CoA + palmitolate → pmet_RE2912M  (mitochondria)
   Genes: ACSL4 or ACSL3 or ACSL1

788. Long-Chain-Fatty-Acid- Coenzyme A Ligase (No1) (RE2912MNo1)
   0.0095785 prot_O60488 [extracellular] + pmet_RE2912M [mitochondria] → AMP [mitochondria] + palmitoleoyl-CoA [mitochondria] + PPi [mitochondria]
   Genes: ACSL4

789. Long-Chain-Fatty-Acid- Coenzyme A Ligase (No2) (RE2912MNo2)
   0.0095785 prot_O95573 [extracellular] + pmet_RE2912M [mitochondria] → AMP [mitochondria] + palmitoleoyl-CoA [mitochondria] + PPi [mitochondria]
   Genes: ACSL3

790. Long-Chain-Fatty-Acid- Coenzyme A Ligase (No3) (RE2912MNo3)
   0.0095785 prot_P33121 [extracellular] + pmet_RE2912M [mitochondria] → AMP [mitochondria] + palmitoleoyl-CoA [mitochondria] + PPi [mitochondria]
   Genes: ACSL1

791. Acyl Coenzyme A Oxidase (No1) (RE2998MNo1)
   cis,cis-myristo-5,8-dienoyl-CoA [mitochondria] + O2 [mitochondria] + 12.8601 prot_Q15067 [extracellular] → H2O2 [mitochondria] + trans-2-cis,cis-5,8-tetradecatrienoyl-CoA [mitochondria]
   Genes: ACOX1

792. RE3110R (arm) (arm_RE3110R)
   (6Z,9Z,12Z,15Z)-octadecatetraenoyl-CoA + H+ + malonyl-CoA → pmet_RE3110R  (endoplasmic reticulum)
   Genes: ELOVL5 or ELOVL1 or ELOVL6 or ELOVL2

793. RE3110R (No1) (RE3110RNo1)
   0.00010288 prot_Q9NYP7 [extracellular] + pmet_RE3110R [endoplasmic reticulum] → CO2 [endoplasmic reticulum] + CoA [endoplasmic reticulum] + 3-keto-eicosa-8,11,14,17-all-cis-tetraenoyl-CoA [endoplasmic reticulum]
   Genes: ELOVL5

794. RE3112R (No1) (RE3112RNo1)
   H+ [endoplasmic reticulum] + NADPH [endoplasmic reticulum] + 3-keto-eicosa-8,11,14,17-all-cis-tetraenoyl-CoA [endoplasmic reticulum] + 3.8052e-06 prot_Q9BW60 [extracellular] → NADP+ [endoplasmic reticulum] + 3(S)-hydroxy-all-cis-8,11,14,17-eicosatetraenoyl-CoA [endoplasmic reticulum]
   Genes: ELOVL1

795. RE3113R (No1) (RE3113RNo1)
   3(S)-hydroxy-all-cis-8,11,14,17-eicosatetraenoyl-CoA [endoplasmic reticulum] + 1.4172e-07 prot_Q9BW60 [extracellular] → H2O [endoplasmic reticulum] + eicosa-(2E,8Z,11Z,14Z,17Z)-pentaenoyl-CoA [endoplasmic reticulum]
   Genes: ELOVL1

796. RE3106R (No1) (RE3106RNo1)
   H+ [endoplasmic reticulum] + NADPH [endoplasmic reticulum] + eicosa-(2E,8Z,11Z,14Z,17Z)-pentaenoyl-CoA [endoplasmic reticulum] + 3.8052e-06 prot_Q9BW60 [extracellular] → (8Z,11Z,14Z,17Z)-eicosatetraenoyl-CoA [endoplasmic reticulum] + NADP+ [endoplasmic reticulum]
   Genes: ELOVL1

797. RE3170R (arm) (arm_RE3170R)
   (8Z,11Z,14Z,17Z)-eicosatetraenoyl-CoA + H+ + malonyl-CoA → pmet_RE3170R  (endoplasmic reticulum)
   Genes: ELOVL5 or ELOVL1 or ELOVL6 or ELOVL2

798. RE3170R (No1) (RE3170RNo1)
   0.00010288 prot_Q9NYP7 [extracellular] + pmet_RE3170R [endoplasmic reticulum] → CO2 [endoplasmic reticulum] + CoA [endoplasmic reticulum] + 3-oxo-docosa-10,13,16,19-all-cis-tetraenoyl-CoA [endoplasmic reticulum]
   Genes: ELOVL5

799. RE3171R (No1) (RE3171RNo1)
   H+ [endoplasmic reticulum] + NADPH [endoplasmic reticulum] + 3-oxo-docosa-10,13,16,19-all-cis-tetraenoyl-CoA [endoplasmic reticulum] + 3.8052e-06 prot_Q9BW60 [extracellular] → NADP+ [endoplasmic reticulum] + 3(S)-hydroxy-docosa-10,13,16,19-all-cis-tetraenoyl-CoA [endoplasmic reticulum]
   Genes: ELOVL1

800. RE3172R (No1) (RE3172RNo1)
   3(S)-hydroxy-docosa-10,13,16,19-all-cis-tetraenoyl-CoA [endoplasmic reticulum] + 1.4172e-07 prot_Q9BW60 [extracellular] → H2O [endoplasmic reticulum] + trans,cis,cis,cis,cis-2,10,13,16,19-docosapentaenoyl-CoA [endoplasmic reticulum]
   Genes: ELOVL1

801. RE3169R (No1) (RE3169RNo1)
   H+ [endoplasmic reticulum] + NADPH [endoplasmic reticulum] + trans,cis,cis,cis,cis-2,10,13,16,19-docosapentaenoyl-CoA [endoplasmic reticulum] + 3.8052e-06 prot_Q9BW60 [extracellular] → 10,13,16,19-docosatetraenoyl-CoA [endoplasmic reticulum] + NADP+ [endoplasmic reticulum]
   Genes: ELOVL1

802. RE3174R (arm) (arm_RE3174R)
   10,13,16,19-docosatetraenoyl-CoA + H+ + malonyl-CoA → pmet_RE3174R  (endoplasmic reticulum)
   Genes: ELOVL5 or ELOVL1 or ELOVL6 or ELOVL2

803. RE3174R (No1) (RE3174RNo1)
   0.00010288 prot_Q9NYP7 [extracellular] + pmet_RE3174R [endoplasmic reticulum] → CO2 [endoplasmic reticulum] + CoA [endoplasmic reticulum] + 3-oxo-tetracosa-12,15,18,21-all-cis-tetraenoyl-CoA [endoplasmic reticulum]
   Genes: ELOVL5

804. RE3175R (No1) (RE3175RNo1)
   H+ [endoplasmic reticulum] + NADPH [endoplasmic reticulum] + 3-oxo-tetracosa-12,15,18,21-all-cis-tetraenoyl-CoA [endoplasmic reticulum] + 3.8052e-06 prot_Q9BW60 [extracellular] → NADP+ [endoplasmic reticulum] + 3(S)-hydroxy-tetracosa-12,15,18,21-all-cis-tetraenoyl-CoA [endoplasmic reticulum]
   Genes: ELOVL1

805. RE3176R (No1) (RE3176RNo1)
   3(S)-hydroxy-tetracosa-12,15,18,21-all-cis-tetraenoyl-CoA [endoplasmic reticulum] + 1.4172e-07 prot_Q9BW60 [extracellular] → H2O [endoplasmic reticulum] + trans,cis,cis,cis,cis-2,12,15,18,21-tetracosapentaenoyl-CoA [endoplasmic reticulum]
   Genes: ELOVL1

806. RE3173R (No1) (RE3173RNo1)
   H+ [endoplasmic reticulum] + NADPH [endoplasmic reticulum] + trans,cis,cis,cis,cis-2,12,15,18,21-tetracosapentaenoyl-CoA [endoplasmic reticulum] + 3.8052e-06 prot_Q9BW60 [extracellular] → 12,15,18,21-tetracosatetraenoyl-CoA [endoplasmic reticulum] + NADP+ [endoplasmic reticulum]
   Genes: ELOVL1

807. RE3173R (reversible) (No1) (RE3173R_REVNo1)
   12,15,18,21-tetracosatetraenoyl-CoA [endoplasmic reticulum] + NADP+ [endoplasmic reticulum] + 1.4172e-07 prot_Q9BW60 [extracellular] → H+ [endoplasmic reticulum] + NADPH [endoplasmic reticulum] + trans,cis,cis,cis,cis-2,12,15,18,21-tetracosapentaenoyl-CoA [endoplasmic reticulum]
   Genes: ELOVL1

808. RE3176R (reversible) (No1) (RE3176R_REVNo1)
   H2O [endoplasmic reticulum] + trans,cis,cis,cis,cis-2,12,15,18,21-tetracosapentaenoyl-CoA [endoplasmic reticulum] + 1.4172e-07 prot_Q9BW60 [extracellular] → 3(S)-hydroxy-tetracosa-12,15,18,21-all-cis-tetraenoyl-CoA [endoplasmic reticulum]
   Genes: ELOVL1

809. RE3175R (reversible) (No1) (RE3175R_REVNo1)
   NADP+ [endoplasmic reticulum] + 3(S)-hydroxy-tetracosa-12,15,18,21-all-cis-tetraenoyl-CoA [endoplasmic reticulum] + 1.4172e-07 prot_Q9BW60 [extracellular] → H+ [endoplasmic reticulum] + NADPH [endoplasmic reticulum] + 3-oxo-tetracosa-12,15,18,21-all-cis-tetraenoyl-CoA [endoplasmic reticulum]
   Genes: ELOVL1

810. RE3174R (No2) (RE3174RNo2)
   0.00010288 prot_Q9BW60 [extracellular] + pmet_RE3174R [endoplasmic reticulum] → CO2 [endoplasmic reticulum] + CoA [endoplasmic reticulum] + 3-oxo-tetracosa-12,15,18,21-all-cis-tetraenoyl-CoA [endoplasmic reticulum]
   Genes: ELOVL1

811. RE3174R (No3) (RE3174RNo3)
   0.00010288 prot_Q9H5J4 [extracellular] + pmet_RE3174R [endoplasmic reticulum] → CO2 [endoplasmic reticulum] + CoA [endoplasmic reticulum] + 3-oxo-tetracosa-12,15,18,21-all-cis-tetraenoyl-CoA [endoplasmic reticulum]
   Genes: ELOVL6

812. RE3174R (No4) (RE3174RNo4)
   0.00010288 prot_Q9NXB9 [extracellular] + pmet_RE3174R [endoplasmic reticulum] → CO2 [endoplasmic reticulum] + CoA [endoplasmic reticulum] + 3-oxo-tetracosa-12,15,18,21-all-cis-tetraenoyl-CoA [endoplasmic reticulum]
   Genes: ELOVL2

813. RE3169R (reversible) (No1) (RE3169R_REVNo1)
   10,13,16,19-docosatetraenoyl-CoA [endoplasmic reticulum] + NADP+ [endoplasmic reticulum] + 1.4172e-07 prot_Q9BW60 [extracellular] → H+ [endoplasmic reticulum] + NADPH [endoplasmic reticulum] + trans,cis,cis,cis,cis-2,10,13,16,19-docosapentaenoyl-CoA [endoplasmic reticulum]
   Genes: ELOVL1

814. RE3172R (reversible) (No1) (RE3172R_REVNo1)
   H2O [endoplasmic reticulum] + trans,cis,cis,cis,cis-2,10,13,16,19-docosapentaenoyl-CoA [endoplasmic reticulum] + 1.4172e-07 prot_Q9BW60 [extracellular] → 3(S)-hydroxy-docosa-10,13,16,19-all-cis-tetraenoyl-CoA [endoplasmic reticulum]
   Genes: ELOVL1

815. RE3171R (reversible) (No1) (RE3171R_REVNo1)
   NADP+ [endoplasmic reticulum] + 3(S)-hydroxy-docosa-10,13,16,19-all-cis-tetraenoyl-CoA [endoplasmic reticulum] + 1.4172e-07 prot_Q9BW60 [extracellular] → H+ [endoplasmic reticulum] + NADPH [endoplasmic reticulum] + 3-oxo-docosa-10,13,16,19-all-cis-tetraenoyl-CoA [endoplasmic reticulum]
   Genes: ELOVL1

816. RE3170R (No2) (RE3170RNo2)
   0.00010288 prot_Q9BW60 [extracellular] + pmet_RE3170R [endoplasmic reticulum] → CO2 [endoplasmic reticulum] + CoA [endoplasmic reticulum] + 3-oxo-docosa-10,13,16,19-all-cis-tetraenoyl-CoA [endoplasmic reticulum]
   Genes: ELOVL1

817. RE3170R (No3) (RE3170RNo3)
   0.00010288 prot_Q9H5J4 [extracellular] + pmet_RE3170R [endoplasmic reticulum] → CO2 [endoplasmic reticulum] + CoA [endoplasmic reticulum] + 3-oxo-docosa-10,13,16,19-all-cis-tetraenoyl-CoA [endoplasmic reticulum]
   Genes: ELOVL6

818. RE3170R (No4) (RE3170RNo4)
   0.00010288 prot_Q9NXB9 [extracellular] + pmet_RE3170R [endoplasmic reticulum] → CO2 [endoplasmic reticulum] + CoA [endoplasmic reticulum] + 3-oxo-docosa-10,13,16,19-all-cis-tetraenoyl-CoA [endoplasmic reticulum]
   Genes: ELOVL2

819. RE3106R (reversible) (No1) (RE3106R_REVNo1)
   (8Z,11Z,14Z,17Z)-eicosatetraenoyl-CoA [endoplasmic reticulum] + NADP+ [endoplasmic reticulum] + 1.4172e-07 prot_Q9BW60 [extracellular] → H+ [endoplasmic reticulum] + NADPH [endoplasmic reticulum] + eicosa-(2E,8Z,11Z,14Z,17Z)-pentaenoyl-CoA [endoplasmic reticulum]
   Genes: ELOVL1

820. RE3113R (reversible) (No1) (RE3113R_REVNo1)
   H2O [endoplasmic reticulum] + eicosa-(2E,8Z,11Z,14Z,17Z)-pentaenoyl-CoA [endoplasmic reticulum] + 1.4172e-07 prot_Q9BW60 [extracellular] → 3(S)-hydroxy-all-cis-8,11,14,17-eicosatetraenoyl-CoA [endoplasmic reticulum]
   Genes: ELOVL1

821. RE3112R (reversible) (No1) (RE3112R_REVNo1)
   NADP+ [endoplasmic reticulum] + 3(S)-hydroxy-all-cis-8,11,14,17-eicosatetraenoyl-CoA [endoplasmic reticulum] + 1.4172e-07 prot_Q9BW60 [extracellular] → H+ [endoplasmic reticulum] + NADPH [endoplasmic reticulum] + 3-keto-eicosa-8,11,14,17-all-cis-tetraenoyl-CoA [endoplasmic reticulum]
   Genes: ELOVL1

822. RE3110R (No2) (RE3110RNo2)
   0.00010288 prot_Q9BW60 [extracellular] + pmet_RE3110R [endoplasmic reticulum] → CO2 [endoplasmic reticulum] + CoA [endoplasmic reticulum] + 3-keto-eicosa-8,11,14,17-all-cis-tetraenoyl-CoA [endoplasmic reticulum]
   Genes: ELOVL1

823. RE3110R (No3) (RE3110RNo3)
   0.00010288 prot_Q9H5J4 [extracellular] + pmet_RE3110R [endoplasmic reticulum] → CO2 [endoplasmic reticulum] + CoA [endoplasmic reticulum] + 3-keto-eicosa-8,11,14,17-all-cis-tetraenoyl-CoA [endoplasmic reticulum]
   Genes: ELOVL6

824. RE3110R (No4) (RE3110RNo4)
   0.00010288 prot_Q9NXB9 [extracellular] + pmet_RE3110R [endoplasmic reticulum] → CO2 [endoplasmic reticulum] + CoA [endoplasmic reticulum] + 3-keto-eicosa-8,11,14,17-all-cis-tetraenoyl-CoA [endoplasmic reticulum]
   Genes: ELOVL2

825. RE3120R (arm) (arm_RE3120R)
   (5Z,8Z,11Z,14Z,17Z)-eicosapentaenoyl-CoA + H+ + malonyl-CoA → pmet_RE3120R  (endoplasmic reticulum)
   Genes: ELOVL5 or ELOVL1 or ELOVL6 or ELOVL2

826. RE3120R (No1) (RE3120RNo1)
   0.00010288 prot_Q9NYP7 [extracellular] + pmet_RE3120R [endoplasmic reticulum] → CO2 [endoplasmic reticulum] + CoA [endoplasmic reticulum] + 3-oxo-docosa-7,10,13,16,19-all-cis-pentaenoyl-CoA [endoplasmic reticulum]
   Genes: ELOVL5

827. RE3121R (No1) (RE3121RNo1)
   H+ [endoplasmic reticulum] + NADPH [endoplasmic reticulum] + 3-oxo-docosa-7,10,13,16,19-all-cis-pentaenoyl-CoA [endoplasmic reticulum] + 3.8052e-06 prot_Q9BW60 [extracellular] → NADP+ [endoplasmic reticulum] + 3(S)-hydroxy-docosa-7,10,13,16,19-all-cis-pentaenoyl-CoA [endoplasmic reticulum]
   Genes: ELOVL1

828. RE3122R (No1) (RE3122RNo1)
   3(S)-hydroxy-docosa-7,10,13,16,19-all-cis-pentaenoyl-CoA [endoplasmic reticulum] + 1.4172e-07 prot_Q9BW60 [extracellular] → H2O [endoplasmic reticulum] + 2-trans-7,10,13,16,19-all-cis-docosahexaenoyl-CoA [endoplasmic reticulum]
   Genes: ELOVL1

829. RE3119R (No1) (RE3119RNo1)
   H+ [endoplasmic reticulum] + NADPH [endoplasmic reticulum] + 2-trans-7,10,13,16,19-all-cis-docosahexaenoyl-CoA [endoplasmic reticulum] + 3.8052e-06 prot_Q9BW60 [extracellular] → (7Z,10Z,13Z,16Z,19Z)-docosapentaenoyl-CoA [endoplasmic reticulum] + NADP+ [endoplasmic reticulum]
   Genes: ELOVL1

830. RE3119R (reversible) (No1) (RE3119R_REVNo1)
   (7Z,10Z,13Z,16Z,19Z)-docosapentaenoyl-CoA [endoplasmic reticulum] + NADP+ [endoplasmic reticulum] + 1.4172e-07 prot_Q9BW60 [extracellular] → H+ [endoplasmic reticulum] + NADPH [endoplasmic reticulum] + 2-trans-7,10,13,16,19-all-cis-docosahexaenoyl-CoA [endoplasmic reticulum]
   Genes: ELOVL1

831. RE3122R (reversible) (No1) (RE3122R_REVNo1)
   H2O [endoplasmic reticulum] + 2-trans-7,10,13,16,19-all-cis-docosahexaenoyl-CoA [endoplasmic reticulum] + 1.4172e-07 prot_Q9BW60 [extracellular] → 3(S)-hydroxy-docosa-7,10,13,16,19-all-cis-pentaenoyl-CoA [endoplasmic reticulum]
   Genes: ELOVL1

832. RE3121R (reversible) (No1) (RE3121R_REVNo1)
   NADP+ [endoplasmic reticulum] + 3(S)-hydroxy-docosa-7,10,13,16,19-all-cis-pentaenoyl-CoA [endoplasmic reticulum] + 1.4172e-07 prot_Q9BW60 [extracellular] → H+ [endoplasmic reticulum] + NADPH [endoplasmic reticulum] + 3-oxo-docosa-7,10,13,16,19-all-cis-pentaenoyl-CoA [endoplasmic reticulum]
   Genes: ELOVL1

833. RE3120R (No2) (RE3120RNo2)
   0.00010288 prot_Q9BW60 [extracellular] + pmet_RE3120R [endoplasmic reticulum] → CO2 [endoplasmic reticulum] + CoA [endoplasmic reticulum] + 3-oxo-docosa-7,10,13,16,19-all-cis-pentaenoyl-CoA [endoplasmic reticulum]
   Genes: ELOVL1

834. RE3120R (No3) (RE3120RNo3)
   0.00010288 prot_Q9H5J4 [extracellular] + pmet_RE3120R [endoplasmic reticulum] → CO2 [endoplasmic reticulum] + CoA [endoplasmic reticulum] + 3-oxo-docosa-7,10,13,16,19-all-cis-pentaenoyl-CoA [endoplasmic reticulum]
   Genes: ELOVL6

835. RE3120R (No4) (RE3120RNo4)
   0.00010288 prot_Q9NXB9 [extracellular] + pmet_RE3120R [endoplasmic reticulum] → CO2 [endoplasmic reticulum] + CoA [endoplasmic reticulum] + 3-oxo-docosa-7,10,13,16,19-all-cis-pentaenoyl-CoA [endoplasmic reticulum]
   Genes: ELOVL2

836. RE3161R (arm) (arm_RE3161R)
   H+ + linoleoyl-CoA + malonyl-CoA → pmet_RE3161R  (endoplasmic reticulum)
   Genes: ELOVL5 or ELOVL1 or ELOVL6 or ELOVL2

837. RE3161R (No1) (RE3161RNo1)
   0.00010288 prot_Q9NYP7 [extracellular] + pmet_RE3161R [endoplasmic reticulum] → CO2 [endoplasmic reticulum] + CoA [endoplasmic reticulum] + 3-oxoeicosa-cis,cis-11,14-dienoyl-CoA [endoplasmic reticulum]
   Genes: ELOVL5

838. RE3162R (No1) (RE3162RNo1)
   H+ [endoplasmic reticulum] + NADPH [endoplasmic reticulum] + 3-oxoeicosa-cis,cis-11,14-dienoyl-CoA [endoplasmic reticulum] + 3.8052e-06 prot_Q9BW60 [extracellular] → NADP+ [endoplasmic reticulum] + (3S)-hydroxy-eicosa-cis,cis-11,14-dienoyl-CoA [endoplasmic reticulum]
   Genes: ELOVL1

839. RE3163R (No1) (RE3163RNo1)
   (3S)-hydroxy-eicosa-cis,cis-11,14-dienoyl-CoA [endoplasmic reticulum] + 1.4172e-07 prot_Q9BW60 [extracellular] → H2O [endoplasmic reticulum] + trans,cis,cis-2,11,14-eicosatrienoyl-CoA [endoplasmic reticulum]
   Genes: ELOVL1

840. RE3164R (No1) (RE3164RNo1)
   H+ [endoplasmic reticulum] + NADPH [endoplasmic reticulum] + trans,cis,cis-2,11,14-eicosatrienoyl-CoA [endoplasmic reticulum] + 3.8052e-06 prot_Q9BW60 [extracellular] → (11Z,14Z)-eicosadienoyl-CoA [endoplasmic reticulum] + NADP+ [endoplasmic reticulum]
   Genes: ELOVL1

841. RE3164R (reversible) (No1) (RE3164R_REVNo1)
   (11Z,14Z)-eicosadienoyl-CoA [endoplasmic reticulum] + NADP+ [endoplasmic reticulum] + 1.4172e-07 prot_Q9BW60 [extracellular] → H+ [endoplasmic reticulum] + NADPH [endoplasmic reticulum] + trans,cis,cis-2,11,14-eicosatrienoyl-CoA [endoplasmic reticulum]
   Genes: ELOVL1

842. RE3163R (reversible) (No1) (RE3163R_REVNo1)
   H2O [endoplasmic reticulum] + trans,cis,cis-2,11,14-eicosatrienoyl-CoA [endoplasmic reticulum] + 1.4172e-07 prot_Q9BW60 [extracellular] → (3S)-hydroxy-eicosa-cis,cis-11,14-dienoyl-CoA [endoplasmic reticulum]
   Genes: ELOVL1

843. RE3162R (reversible) (No1) (RE3162R_REVNo1)
   NADP+ [endoplasmic reticulum] + (3S)-hydroxy-eicosa-cis,cis-11,14-dienoyl-CoA [endoplasmic reticulum] + 1.4172e-07 prot_Q9BW60 [extracellular] → H+ [endoplasmic reticulum] + NADPH [endoplasmic reticulum] + 3-oxoeicosa-cis,cis-11,14-dienoyl-CoA [endoplasmic reticulum]
   Genes: ELOVL1

844. RE3161R (No2) (RE3161RNo2)
   0.00010288 prot_Q9BW60 [extracellular] + pmet_RE3161R [endoplasmic reticulum] → CO2 [endoplasmic reticulum] + CoA [endoplasmic reticulum] + 3-oxoeicosa-cis,cis-11,14-dienoyl-CoA [endoplasmic reticulum]
   Genes: ELOVL1

845. RE3161R (No3) (RE3161RNo3)
   0.00010288 prot_Q9H5J4 [extracellular] + pmet_RE3161R [endoplasmic reticulum] → CO2 [endoplasmic reticulum] + CoA [endoplasmic reticulum] + 3-oxoeicosa-cis,cis-11,14-dienoyl-CoA [endoplasmic reticulum]
   Genes: ELOVL6

846. RE3161R (No4) (RE3161RNo4)
   0.00010288 prot_Q9NXB9 [extracellular] + pmet_RE3161R [endoplasmic reticulum] → CO2 [endoplasmic reticulum] + CoA [endoplasmic reticulum] + 3-oxoeicosa-cis,cis-11,14-dienoyl-CoA [endoplasmic reticulum]
   Genes: ELOVL2

847. RE3165R (arm) (arm_RE3165R)
   dihomo-gamma-linolenoyl-CoA + H+ + malonyl-CoA → pmet_RE3165R  (endoplasmic reticulum)
   Genes: ELOVL5 or ELOVL1 or ELOVL6 or ELOVL2

848. RE3165R (No1) (RE3165RNo1)
   0.00010288 prot_Q9NYP7 [extracellular] + pmet_RE3165R [endoplasmic reticulum] → CO2 [endoplasmic reticulum] + CoA [endoplasmic reticulum] + 3-oxo-docosa-cis,cis,cis-10,13,16-trienoyl-CoA [endoplasmic reticulum]
   Genes: ELOVL5

849. RE3166R (No1) (RE3166RNo1)
   H+ [endoplasmic reticulum] + NADPH [endoplasmic reticulum] + 3-oxo-docosa-cis,cis,cis-10,13,16-trienoyl-CoA [endoplasmic reticulum] + 3.8052e-06 prot_Q9BW60 [extracellular] → NADP+ [endoplasmic reticulum] + 3(S)-hydroxy-10,13,16-all-cis-docosatrienoyl-CoA [endoplasmic reticulum]
   Genes: ELOVL1

850. RE3167R (No1) (RE3167RNo1)
   3(S)-hydroxy-10,13,16-all-cis-docosatrienoyl-CoA [endoplasmic reticulum] + 1.4172e-07 prot_Q9BW60 [extracellular] → H2O [endoplasmic reticulum] + trans,cis,cis,cis-2,10,13,16-docosatetraenoyl-CoA [endoplasmic reticulum]
   Genes: ELOVL1

851. RE3168R (No1) (RE3168RNo1)
   H+ [endoplasmic reticulum] + NADPH [endoplasmic reticulum] + trans,cis,cis,cis-2,10,13,16-docosatetraenoyl-CoA [endoplasmic reticulum] + 3.8052e-06 prot_Q9BW60 [extracellular] → 10,13,16-docosatrienoyl-CoA [endoplasmic reticulum] + NADP+ [endoplasmic reticulum]
   Genes: ELOVL1

852. RE3168R (reversible) (No1) (RE3168R_REVNo1)
   10,13,16-docosatrienoyl-CoA [endoplasmic reticulum] + NADP+ [endoplasmic reticulum] + 1.4172e-07 prot_Q9BW60 [extracellular] → H+ [endoplasmic reticulum] + NADPH [endoplasmic reticulum] + trans,cis,cis,cis-2,10,13,16-docosatetraenoyl-CoA [endoplasmic reticulum]
   Genes: ELOVL1

853. RE3167R (reversible) (No1) (RE3167R_REVNo1)
   H2O [endoplasmic reticulum] + trans,cis,cis,cis-2,10,13,16-docosatetraenoyl-CoA [endoplasmic reticulum] + 1.4172e-07 prot_Q9BW60 [extracellular] → 3(S)-hydroxy-10,13,16-all-cis-docosatrienoyl-CoA [endoplasmic reticulum]
   Genes: ELOVL1

854. RE3166R (reversible) (No1) (RE3166R_REVNo1)
   NADP+ [endoplasmic reticulum] + 3(S)-hydroxy-10,13,16-all-cis-docosatrienoyl-CoA [endoplasmic reticulum] + 1.4172e-07 prot_Q9BW60 [extracellular] → H+ [endoplasmic reticulum] + NADPH [endoplasmic reticulum] + 3-oxo-docosa-cis,cis,cis-10,13,16-trienoyl-CoA [endoplasmic reticulum]
   Genes: ELOVL1

855. RE3165R (No2) (RE3165RNo2)
   0.00010288 prot_Q9BW60 [extracellular] + pmet_RE3165R [endoplasmic reticulum] → CO2 [endoplasmic reticulum] + CoA [endoplasmic reticulum] + 3-oxo-docosa-cis,cis,cis-10,13,16-trienoyl-CoA [endoplasmic reticulum]
   Genes: ELOVL1

856. RE3165R (No3) (RE3165RNo3)
   0.00010288 prot_Q9H5J4 [extracellular] + pmet_RE3165R [endoplasmic reticulum] → CO2 [endoplasmic reticulum] + CoA [endoplasmic reticulum] + 3-oxo-docosa-cis,cis,cis-10,13,16-trienoyl-CoA [endoplasmic reticulum]
   Genes: ELOVL6

857. RE3165R (No4) (RE3165RNo4)
   0.00010288 prot_Q9NXB9 [extracellular] + pmet_RE3165R [endoplasmic reticulum] → CO2 [endoplasmic reticulum] + CoA [endoplasmic reticulum] + 3-oxo-docosa-cis,cis,cis-10,13,16-trienoyl-CoA [endoplasmic reticulum]
   Genes: ELOVL2

858. Absorption Or Uptake of 13-Docosenoic Acid into Cells (arm) (arm_DOCO13EFATP)
   ATP [cytosol] + cis-erucic acid [extracellular] + CoA [cytosol] → pmet_DOCO13EFATP [cytosol]
   Genes: SLC27A5 or SLC27A1 or SLC27A3 or SLC27A4

859. Absorption Or Uptake of 13-Docosenoic Acid into Cells (No1) (DOCO13EFATPNo1)
   0.00017815 prot_Q9Y2P5 [extracellular] + pmet_DOCO13EFATP [cytosol] → AMP [cytosol] + PPi [cytosol] + 13-Docosenoyl Coenzyme A [cytosol]
   Genes: SLC27A5

860. Absorption Or Uptake of 13-Docosenoic Acid into Cells (No2) (DOCO13EFATPNo2)
   4.6296e-05 prot_Q6PCB7 [extracellular] + pmet_DOCO13EFATP [cytosol] → AMP [cytosol] + PPi [cytosol] + 13-Docosenoyl Coenzyme A [cytosol]
   Genes: SLC27A1

861. Absorption Or Uptake of 13-Docosenoic Acid into Cells (No3) (DOCO13EFATPNo3)
   4.6296e-05 prot_Q5K4L6 [extracellular] + pmet_DOCO13EFATP [cytosol] → AMP [cytosol] + PPi [cytosol] + 13-Docosenoyl Coenzyme A [cytosol]
   Genes: SLC27A3

862. Absorption Or Uptake of 13-Docosenoic Acid into Cells (No4) (DOCO13EFATPNo4)
   4.6296e-05 prot_Q6P1M0 [extracellular] + pmet_DOCO13EFATP [cytosol] → AMP [cytosol] + PPi [cytosol] + 13-Docosenoyl Coenzyme A [cytosol]
   Genes: SLC27A4

863. Fatty Acid Beta Oxidation (C10:1->C8:0), Peroxisomal (No1) (FAOXC101C8xNo1)
   (2E)-decenoyl-CoA [peroxisome] + CoA [peroxisome] + H2O [peroxisome] + NAD+ [peroxisome] + 1.5288e-07 prot_Q08426 [extracellular] + 1.5288e-07 prot_P09110 [extracellular] + 1.5288e-07 prot_P51659 [extracellular] → acetyl-CoA [peroxisome] + H+ [peroxisome] + NADH [peroxisome] + octanoyl-CoA [peroxisome]
   Genes: ACAA1 and EHHADH and HSD17B4

864. Fatty Acid Beta Xoidation (C12:1->C10), Peroxisomal (No1) (FAOXC121C10xNo1)
   (2E)-dodecenoyl-CoA [peroxisome] + CoA [peroxisome] + H2O [peroxisome] + NAD+ [peroxisome] + 1.5288e-07 prot_Q08426 [extracellular] + 1.5288e-07 prot_P09110 [extracellular] + 1.5288e-07 prot_P51659 [extracellular] → acetyl-CoA [peroxisome] + decanoyl-CoA [peroxisome] + H+ [peroxisome] + NADH [peroxisome]
   Genes: ACAA1 and EHHADH and HSD17B4

865. Fatty Acid Beta Oxidation (C15Br->C13Br), Peroxisomal (No1) (FAOXC15BRC13BRxNo1)
   CoA [peroxisome] + H2O [peroxisome] + NAD+ [peroxisome] + O2 [peroxisome] + Pristanoyl Coenzyme A [peroxisome] + 1.5288e-07 prot_O15254 [extracellular] + 1.5288e-07 prot_Q08426 [extracellular] + 1.5288e-07 prot_P09110 [extracellular] + 1.5288e-07 prot_P51659 [extracellular] → 4,8,12-trimethyltridecanoyl-CoA [peroxisome] + H+ [peroxisome] + H2O2 [peroxisome] + NADH [peroxisome] + propanoyl-CoA [peroxisome]
   Genes: ACAA1 and ACOX3 and EHHADH and HSD17B4

866. Fatty Acid Beta Oxidation (C13Br->C11Br), Peroxisomal (No1) (FAOXC13BRC11BRxNo1)
   4,8,12-trimethyltridecanoyl-CoA [peroxisome] + CoA [peroxisome] + H2O [peroxisome] + NAD+ [peroxisome] + O2 [peroxisome] + 1.5288e-07 prot_O15254 [extracellular] + 1.5288e-07 prot_Q08426 [extracellular] + 1.5288e-07 prot_P09110 [extracellular] + 1.5288e-07 prot_P51659 [extracellular] → acetyl-CoA [peroxisome] + H+ [peroxisome] + H2O2 [peroxisome] + NADH [peroxisome] + 2,6,10-Trimethyl Undecanoyl Coenzyme A [peroxisome]
   Genes: ACAA1 and ACOX3 and EHHADH and HSD17B4

867. Fatty Acid Beta Oxidation (C11Br->C9Br), Peroxisomal (No1) (FAOXC11BRC9BRxNo1)
   CoA [peroxisome] + H+ [peroxisome] + H2O [peroxisome] + NAD+ [peroxisome] + O2 [peroxisome] + 2,6,10-Trimethyl Undecanoyl Coenzyme A [peroxisome] + 1.5288e-07 prot_O15254 [extracellular] + 1.5288e-07 prot_Q08426 [extracellular] + 1.5288e-07 prot_P09110 [extracellular] + 1.5288e-07 prot_P51659 [extracellular] → H2O2 [peroxisome] + NADH [peroxisome] + propanoyl-CoA [peroxisome] + 4,8 Dimethylnonanoyl Coenzyme A [peroxisome]
   Genes: ACAA1 and ACOX3 and EHHADH and HSD17B4

868. Fatty Acid Alpha Oxidation (2-Hydroxyphytanoyl Coenzyme A) (NADP), Peroxisomal (No1) (FAOXC15NADPxNo1)
   2-hydroxyphytanoyl-CoA [peroxisome] + H2O [peroxisome] + NADP+ [peroxisome] + 7.4873e-05 prot_P51648 [extracellular] + 7.4873e-05 prot_Q9UJ83 [extracellular] → formyl-CoA [peroxisome] + 2 H+ [peroxisome] + NADPH [peroxisome] + pristanic acid [peroxisome]
   Genes: ALDH3A2 and HACL1

869. RE3072X (reversible) (No1) (RE3072X_REVNo1)
   2(S)-pristanal [peroxisome] + formyl-CoA [peroxisome] + 2.0576e-06 prot_Q9UJ83 [extracellular] → 3(S)-2-Hydroxyphytanoyl Coenzyme A [peroxisome]
   Genes: HACL1

870. RE3072X (No1) (RE3072XNo1)
   3(S)-2-Hydroxyphytanoyl Coenzyme A [peroxisome] + 2.0576e-06 prot_Q9UJ83 [extracellular] → 2(S)-pristanal [peroxisome] + formyl-CoA [peroxisome]
   Genes: HACL1

871. Fatty Acid Alpha Oxidation (2-Hydroxyphytanoyl Coenzyme A) (NAD), Peroxisomal (No1) (FAOXC15NADxNo1)
   2-hydroxyphytanoyl-CoA [peroxisome] + H2O [peroxisome] + NAD+ [peroxisome] + 7.9365e-05 prot_P51648 [extracellular] + 7.9365e-05 prot_Q9UJ83 [extracellular] → formyl-CoA [peroxisome] + 2 H+ [peroxisome] + NADH [peroxisome] + pristanic acid [peroxisome]
   Genes: ALDH3A2 and HACL1

872. Fatty Acid Beta Oxidation (C17->C15), Mitochondrial (No1) (FAOXC17C15mNo1)
   CoA [mitochondria] + FAD [mitochondria] + H2O [mitochondria] + heptadecanoyl-CoA [mitochondria] + NAD+ [mitochondria] + 6.825e-06 prot_P49748 [extracellular] + 6.825e-06 prot_P40939 [extracellular] + 6.825e-06 prot_P55084 [extracellular] → acetyl-CoA [mitochondria] + FADH2 [mitochondria] + H+ [mitochondria] + NADH [mitochondria] + pentadecanoyl-CoA [mitochondria]
   Genes: ACADVL and HADHA and HADHB

873. Beta Oxidation of Long Chain Fatty Acid (Odd Chain) (arm) (arm_FAOXC150m)
   6 CoA + 6 FAD + 6 H2O + 6 NAD+ + pentadecanoyl-CoA → pmet_FAOXC150m  (mitochondria)
   Genes: ACADM or ACADS

874. Beta Oxidation of Long Chain Fatty Acid (Odd Chain) (No1) (FAOXC150mNo1)
   1.4468e-05 prot_P11310 [extracellular] + pmet_FAOXC150m [mitochondria] → 6 acetyl-CoA [mitochondria] + 6 FADH2 [mitochondria] + 6 H+ [mitochondria] + 6 NADH [mitochondria] + propanoyl-CoA [mitochondria]
   Genes: ACADM

875. Beta Oxidation of Long Chain Fatty Acid (Odd Chain) (No2) (FAOXC150mNo2)
   6.825e-06 prot_P16219 [extracellular] + pmet_FAOXC150m [mitochondria] → 6 acetyl-CoA [mitochondria] + 6 FADH2 [mitochondria] + 6 H+ [mitochondria] + 6 NADH [mitochondria] + propanoyl-CoA [mitochondria]
   Genes: ACADS

876. Fatty Acid Beta Oxidation (C15->C13), Mitochondrial (No1) (FAOXC15C13mNo1)
   CoA [mitochondria] + FAD [mitochondria] + H2O [mitochondria] + NAD+ [mitochondria] + pentadecanoyl-CoA [mitochondria] + 6.825e-06 prot_P49748 [extracellular] + 6.825e-06 prot_P40939 [extracellular] + 6.825e-06 prot_P55084 [extracellular] → acetyl-CoA [mitochondria] + FADH2 [mitochondria] + H+ [mitochondria] + NADH [mitochondria] + Tridecanoyl Coenzyme A [mitochondria]
   Genes: ACADVL and HADHA and HADHB

877. Fatty Acid Beta Oxidation (C13->C11), Mitochondrial (No1) (FAOXC13C11mNo1)
   CoA [mitochondria] + FAD [mitochondria] + H2O [mitochondria] + NAD+ [mitochondria] + Tridecanoyl Coenzyme A [mitochondria] + 6.825e-06 prot_P49748 [extracellular] + 6.825e-06 prot_P40939 [extracellular] + 6.825e-06 prot_P55084 [extracellular] → acetyl-CoA [mitochondria] + FADH2 [mitochondria] + H+ [mitochondria] + NADH [mitochondria] + Undecanoyl Coenzyme A [mitochondria]
   Genes: ACADVL and HADHA and HADHB

878. Fatty Acid Beta Oxidation (C11->C9), Mitochondrial (No1) (FAOXC11C9mNo1)
   CoA [mitochondria] + FAD [mitochondria] + H2O [mitochondria] + NAD+ [mitochondria] + Undecanoyl Coenzyme A [mitochondria] + 1.5288e-07 prot_P11310 [extracellular] + 1.5288e-07 prot_P30084 [extracellular] + 1.5288e-07 prot_Q16836 [extracellular] + 1.5288e-07 prot_P42765 [extracellular] → acetyl-CoA [mitochondria] + FADH2 [mitochondria] + H+ [mitochondria] + NADH [mitochondria] + Nonanoyl Coenzyme A [mitochondria]
   Genes: ACADM and ECHS1 and HADH and ACAA2

879. Fatty Acid Beta Oxidation (C9->C7), Mitochondrial (No1) (FAOXC9C7mNo1)
   CoA [mitochondria] + FAD [mitochondria] + H2O [mitochondria] + NAD+ [mitochondria] + Nonanoyl Coenzyme A [mitochondria] + 1.5288e-07 prot_P11310 [extracellular] + 1.5288e-07 prot_P30084 [extracellular] + 1.5288e-07 prot_Q16836 [extracellular] + 1.5288e-07 prot_P42765 [extracellular] → acetyl-CoA [mitochondria] + FADH2 [mitochondria] + H+ [mitochondria] + NADH [mitochondria] + Heptanoyl Coenzyme A [mitochondria]
   Genes: ACADM and ECHS1 and HADH and ACAA2

880. Fatty Acid Beta Oxidation (C7->C5), Mitochondrial (No1) (FAOXC7C5mNo1)
   CoA [mitochondria] + FAD [mitochondria] + H2O [mitochondria] + NAD+ [mitochondria] + Heptanoyl Coenzyme A [mitochondria] + 1.5288e-07 prot_P11310 [extracellular] + 1.5288e-07 prot_P30084 [extracellular] + 1.5288e-07 prot_Q16836 [extracellular] + 1.5288e-07 prot_P42765 [extracellular] → acetyl-CoA [mitochondria] + FADH2 [mitochondria] + H+ [mitochondria] + NADH [mitochondria] + Pentanoyl Coenzyme A [mitochondria]
   Genes: ACADM and ECHS1 and HADH and ACAA2

881. Fatty Acid Beta Oxidation (C5->C3), Mitochondrial (No1) (FAOXC5C3xNo1)
   CoA [mitochondria] + FAD [mitochondria] + H2O [mitochondria] + NAD+ [mitochondria] + Pentanoyl Coenzyme A [mitochondria] + 1.5288e-07 prot_P16219 [extracellular] + 1.5288e-07 prot_P30084 [extracellular] + 1.5288e-07 prot_Q16836 [extracellular] + 1.5288e-07 prot_P42765 [extracellular] → acetyl-CoA [mitochondria] + FADH2 [mitochondria] + H+ [mitochondria] + NADH [mitochondria] + propanoyl-CoA [mitochondria]
   Genes: ACADS and ECHS1 and HADH and ACAA2

882. Fatty Acid Beta Oxidation (C18:2->C16:2), Mitochondrial (No1) (FAOXC182C162mNo1)
   CoA [mitochondria] + FAD [mitochondria] + H2O [mitochondria] + linoleoyl-CoA [mitochondria] + NAD+ [mitochondria] + 6.825e-06 prot_P49748 [extracellular] + 6.825e-06 prot_P40939 [extracellular] + 6.825e-06 prot_P55084 [extracellular] → acetyl-CoA [mitochondria] + FADH2 [mitochondria] + H+ [mitochondria] + NADH [mitochondria] + 7,10-Hexadecadienoyl Coenzyme A [mitochondria]
   Genes: ACADVL and HADHA and HADHB